One subsystem of The Consensus Genome-Scale Metabolic Model of Yeast (hongzhonglu/digital_cell_course), a genome-scale metabolic model of Saccharomyces cerevisiae S288C: 26 reactions.

reaction | equation | compartment | EC | gene rule | PMID
4-hydroxy-2-oxoglutarate transport | 4-hydroxy-2-oxoglutarate [cytoplasm] <=> 4-hydroxy-2-oxoglutarate [peroxisome] | several | - | - | -
acetylcarnitine transport | O-acetylcarnitine [peroxisome] => O-acetylcarnitine [cytoplasm] | several | - | - | -
AKG transporter, peroxisome | 2-oxoglutarate [cytoplasm] <=> 2-oxoglutarate [peroxisome] | several | - | - | -
aspartate-glutamate transporter | L-aspartate [cytoplasm] + L-glutamate [peroxisome] <=> L-aspartate [peroxisome] + L-glutamate [cytoplasm] | several | - | - | -
carnitine transport | (R)-carnitine [cytoplasm] => (R)-carnitine [peroxisome] | several | - | - | -
carnitine-acetylcarnitine carrier | (R)-carnitine [cytoplasm] + O-acetylcarnitine [peroxisome] => (R)-carnitine [peroxisome] + O-acetylcarnitine [cytoplasm] | several | - | - | -
CO2 transport | CO2 [cytoplasm] <=> CO2 [peroxisome] | several | - | - | -
coenzyme A transport | CoA [peroxisome] <=> CoA [cytoplasm] | several | - | - | -
diphosphate transport | diphosphate [cytoplasm] <=> diphosphate [peroxisome] | several | - | - | -
fatty acid transport | octanoate [cytoplasm] <=> octanoate [peroxisome] | several | - | - | -
glyoxylate transport | glyoxylate [cytoplasm] <=> glyoxylate [peroxisome] | several | - | - | -
H+ diffusion | H+ [cytoplasm] <=> H+ [peroxisome] | several | - | - | -
L-erythro-4-hydroxyglutamate transport | erythro-4-hydroxy-L-glutamic acid [cytoplasm] <=> erythro-4-hydroxy-L-glutamic acid [peroxisome] | several | - | - | -
NMN transport | NMN [cytoplasm] <=> NMN [peroxisome] | several | - | - | -
O2 transport | oxygen [cytoplasm] <=> oxygen [peroxisome] | several | - | - | -
oxidized thioredoxin transport | TRX1 disulphide [cytoplasm] <=> TRX1 disulphide [peroxisome] | several | - | - | -
reduced thioredoxin transport | TRX1 [cytoplasm] <=> TRX1 [peroxisome] | several | - | - | -
tyrosine transport | L-tyrosine [cytoplasm] <=> L-tyrosine [peroxisome] | several | - | - | -
water diffusion | H2O [cytoplasm] <=> H2O [peroxisome] | several | - | - | -
butyrate (n-C4:0) transport, cytoplasm-peroxisome | butyrate [cytoplasm] <=> butyrate [peroxisome] | several | - | - | -
hexanoate (n-C6:0) transport, cytoplasm-peroxisome | hexanoate [cytoplasm] <=> hexanoate [peroxisome] | several | - | - | -
3-(4-hydroxyphenyl)pyruvate transport | 3-(4-hydroxyphenyl)pyruvate [cytoplasm] + H+ [cytoplasm] <=> 3-(4-hydroxyphenyl)pyruvate [peroxisome] + H+ [peroxisome] | several | - | - | -
propionate transport, cytosol | propionate [peroxisome] <=> propionate [cytoplasm] | several | - | - | -
citrate/isocitrate antiport | citrate [cytoplasm] + isocitrate [peroxisome] <=> citrate [peroxisome] + isocitrate [cytoplasm] | several | - | - | -
citrate/malate antiport | (S)-malate [cytoplasm] + citrate [peroxisome] <=> (S)-malate [peroxisome] + citrate [cytoplasm] | several | - | - | -
malate/oxaloacetate shuttle | (S)-malate [peroxisome] + oxaloacetate [cytoplasm] <=> (S)-malate [cytoplasm] + oxaloacetate [peroxisome] | several | - | - | -

Subsystem: Transport [c, p]